553207.3 (emmamglass/ProbioticsAndWomensHealth): Taurine and hypotaurine metabolism
Organism: Corynebacterium matruchotii ATCC 14266
3 reactions and 3 genes.
The model file names no subsystems; reactions are grouped by the subsystem or pathway that their identifiers have in BiGG, VMH, KEGG or MetaCyc, so a group may be only a fragment of its pathway.
Gene identifiers with a prefix, such as samb:SAM23877_3994, appear to be sequence matches in KEGG and can belong to other species.

1. Taurine:2-oxoglutarate aminotransferase (rxn01233_c), EC 2.6.1.55
   Taurine + 2-Oxoglutarate ⇌ Sulfoacetaldehyde + L-Glutamate  (cytosol)
   Genes: samb:SAM23877_3994

2. Acetate Kinase (Ec:2.7.2.1) (rxn34299_c), EC 2.7.2.15
   ATP + Acetate ⇌ Acetylphosphate + ADP  (cytosol)
   Genes: cpeg:CPELA_01460

3. Acetyl-Coa:Phosphate Acetyltransferase (rxn34298_c), EC 2.3.1.8
   Phosphate + Acetyl-CoA ⇌ CoA + Acetylphosphate  (cytosol)
   Genes: cmv:CMUST_13575